A KEGG organism pathway
Organism: Escherichia coli APEC O1 (APEC) (Prokaryotes > Bacteria > Enterobacteria > Escherichia)
Projected from a reference pathway through KEGG orthologs, so not all of it need apply to this organism.

Reaction sequence 1:
Step 1: Sulfate <=> Adenylyl sulfate. ATP + Sulfate <=> Diphosphate + Adenylyl sulfate (R00529, EC 2.7.7.4). Catalysed by sulfate adenylyltransferase subunit 1: cysN (APECO1_3773); sulfate adenylyltransferase subunit 2: cysD (APECO1_3772).
Step 2: Adenylyl sulfate => 3'-Phosphoadenylyl sulfate. ATP + Adenylyl sulfate <=> ADP + 3'-Phosphoadenylyl sulfate (R00509, EC 2.7.1.25). Catalysed by adenylylsulfate kinase: cysC (APECO1_37732).
Step 3: 3'-Phosphoadenylyl sulfate => Sulfite. Thioredoxin + 3'-Phosphoadenylyl sulfate <=> Thioredoxin disulfide + Sulfite + Adenosine 3',5'-bisphosphate (R02021, EC 1.8.4.8). Catalysed by phosphoadenosine phosphosulfate reductase: cysH (APECO1_3770).
Step 4: Sulfite <=> Hydrogen sulfide. Hydrogen sulfide + 3 NADP+ + 3 H2O <=> Sulfite + 3 NADPH + 3 H+ (R00858, EC 1.8.1.2). Catalysed by sulfite reductase (NADPH) flavoprotein alpha-component: APECO1_3768; sulfite reductase (NADPH) hemoprotein beta-component: cysI (APECO1_3769).

Reaction sequence 2:
Step 1: L-Serine => O-Acetyl-L-serine. L-Serine + Acetyl-CoA <=> O-Acetyl-L-serine + CoA (R00586, EC 2.3.1.30). Catalysed by serine O-acetyltransferase: cysE (APECO1_2848).
Step 2: O-Acetyl-L-serine + Hydrogen sulfide => L-Cysteine. O-Acetyl-L-serine + Hydrogen sulfide <=> L-Cysteine + Acetate (R00897, EC 2.5.1.47). Catalysed by cysteine synthase: cysK (APECO1_4131).

Further reactions:
3'-Phosphoadenylyl sulfate => Adenylyl sulfate. 3'-Phosphoadenylyl sulfate + H2O <=> Adenylyl sulfate + Orthophosphate (R00508, EC 3.1.3.7). Catalysed by 3'(2'), 5'-bisphosphate nucleotidase: cysQ (APECO1_2172).
O-Succinyl-L-homoserine + Hydrogen sulfide => Succinate + L-Homocysteine. O-Succinyl-L-homoserine + Hydrogen sulfide <=> L-Homocysteine + Succinate (R01288, EC 2.5.1.48). Catalysed by cystathionine gamma-synthase: metB (APECO1_2532).
Dimethyl sulfoxide => Dimethyl sulfide. Dimethyl sulfide + Menaquinone + H2O <=> Dimethyl sulfoxide + Menaquinol (R09501, EC 1.8.5.3). Catalysed by anaerobic dimethyl sulfoxide reductase subunit A: dmsA (APECO1_1195); anaerobic dimethyl sulfoxide reductase subunit B: dmsB (APECO1_1194); anaerobic dimethyl sulfoxide reductase subunit C: dmsC (APECO1_1193).
Thiosulfate => Sulfite. Thiosulfate + Cyanide ion <=> Sulfite + Thiocyanate (R01931, EC 2.8.1.1). Catalysed by thiosulfate/3-mercaptopyruvate sulfurtransferase: sseA (APECO1_4003); thiosulfate sulfurtransferase: glpE (APECO1_3042); thiosulfate sulfurtransferase: pspE (APECO1_461).
Thiosulfate <=> Hydrogen sulfide + Sulfite. Thiosulfate + Menaquinol <=> Sulfite + Hydrogen sulfide + Menaquinone (R10149, EC 1.8.5.5). Catalysed by thiosulfate reductase cytochrome b subunit: ydhU (APECO1_749).
L-Homoserine => O-Succinyl-L-homoserine. Succinyl-CoA + L-Homoserine <=> CoA + O-Succinyl-L-homoserine (R01777, EC 2.3.1.46). Catalysed by homoserine O-succinyltransferase/O-acetyltransferase: metA (APECO1_2463).
Taurine => Sulfite. Taurine + 2-Oxoglutarate + Oxygen <=> Sulfite + Aminoacetaldehyde + Succinate + CO2 (R05320, EC 1.14.11.17). Catalysed by taurine dioxygenase: tauD (APECO1_1636).
Alkanesulfonate => Sulfite. Alkanesulfonate + Reduced FMN + Oxygen <=> Aldehyde + FMN + Sulfite + H2O (R07210, EC 1.14.14.5). Catalysed by FMN reductase: ssuE (APECO1_49); alkanesulfonate monooxygenase: ssuD (APECO1_47).
Methanesulfonic acid => Sulfite. Methanesulfonic acid + Reduced FMN + Oxygen <=> FMN + Sulfite + H2O + Formaldehyde (R10206, EC 1.14.14.34, 1.14.14.5). Catalysed by FMN reductase: ssuE; alkanesulfonate monooxygenase: ssuD.

Other genes on the map:
cysP (APECO1_4121): thiosulfate binding protein [K02048]
sbp (APECO1_2552): periplasmic sulfate-binding protein [K23163]
cysT (APECO1_4122): sulfate/thiosulfate transporter subunit CysT [K02046]
cysW (APECO1_4123): sulfate/thiosulfate transporter subunit CysW [K02047]
cysA (APECO1_4124): sulfate transport ATP-binding protein CysA [K02045; EC 7.3.2.3]
tauA (APECO1_1639): taurine-binding periplasmic protein precursor [K15551]
tauC (APECO1_1637): taurine transport system permease protein TauC [K15552]
tauB (APECO1_1638): taurine transport ATP-binding protein TauB [K10831; EC 7.6.2.7]
ssuA (APECO1_48): SsuA [K15553]
ssuC (APECO1_46): SsuC [K15554]
ssuB (APECO1_45): SsuB [K15555; EC 7.6.2.14]

The pathway described above: Sulfur metabolism - Escherichia coli APEC O1 (APEC)
KEGG pathway ecv00920
Class: Metabolism > Energy metabolism

Sulfur is an essential element for life and the metabolism of organic sulfur compounds plays an important role in the global sulfur cycle. Sulfur occurs in various oxidation states ranging from +6 in sulfate to -2 in sulfide (H2S). Sulfate reduction can occur in both an energy consuming assimilatory pathway and an energy producing dissimilatory pathway. The assimilatory pathway, which is found in a wide range of organisms, produces reduced sulfur compounds for the biosynthesis of S-containing amino acids and does not lead to direct excretion of sulfide. In the dissimilatory pathway, which is restricted to obligatory anaerobic bacterial and archaeal lineages, sulfate (or sulfur) is the terminal electron acceptor of the respiratory chain producing large quantities of inorganic sulfide. Both pathways start from the activation of sulfate by reaction with ATP to form adenylyl sulfate (APS). In the assimilatory pathway APS is converted to 3'-phosphoadenylyl sulfate (PAPS) and then reduced to sulfite, and sulfite is further reduced to sulfide by the assimilatory sulfite reductase. In the dissimilatory pathway APS is directly reduced to sulfite, and sulfite is further reduced to sulfide by the dissimilatory sulfite reductase. The capacity for oxidation of sulfur is quite widespread among bacteria and archaea, comprising phototrophs and chemolithoautotrophs. The SOX (sulfur-oxidation) system is a well-known sulfur oxidation pathway and is found in both photosynthetic and non-photosynthetic sulfur-oxidizing bacteria. Green sulfur bacteria and purple sulfur bacteria carry out anoxygenic photosynthesis with reduced sulfur compounds such as sulfide and elemental sulfur, as well as thiosulfate (in some species with the SOX system), as the electron donor for photoautotrophic growth. In some chemolithoautotrophic sulfur oxidizers (such as Thiobacillus denitrificans), it has been suggested that dissimilatory sulfur reduction enzymes operate in the reverse direction, forming a sulfur oxidation pathway from sulfite to APS and then to sulfate.

Modules complete in this genome:
Cysteine biosynthesis, serine => cysteine (M00021)
Assimilatory sulfate reduction, sulfate => H2S (M00176)
